Fatty acid elongation in Clostridiales bacterium UBA4224
Subsystem of 1950876.0 (lanl/friendlyNets), a genome-scale metabolic model of Clostridiales bacterium UBA4224. It holds 6 reactions and 2 genes.
The model file names no subsystems; reactions are grouped by the subsystem or pathway that their identifiers have in BiGG, VMH, KEGG or MetaCyc, so a group may be only a fragment of its pathway.

1. Hexanoyl-CoA:acetyl-CoA C-acyltransferase, EC 2.3.1.16
   Hexanoyl-CoA + Acetyl-CoA <-> 3-Oxooctanoyl-CoA + CoA  (cytosol)
   Genes: MCX7951432.1 or MCX7951458.1

2. Octanoyl-CoA:acetyl-CoA C-acyltransferase, EC 2.3.1.16
   Octanoyl-CoA + Acetyl-CoA <-> 3-Oxodecanoyl-CoA + CoA  (cytosol)
   Genes: MCX7951432.1 or MCX7951458.1 or MCX7951432.1 or MCX7951458.1

3. myristoyl-CoA:acetylCoA C-myristoyltransferase, EC 2.3.1.155, 2.3.1.16
   Myristoyl-CoA + Acetyl-CoA <-> 3-Oxopalmitoyl-CoA + CoA  (cytosol)
   Genes: MCX7951432.1 or MCX7951458.1

4. Decanoyl-CoA:acetyl-CoA C-acyltransferase, EC 2.3.1.16
   Decanoyl-CoA + Acetyl-CoA <-> 3-Oxododecanoyl-CoA + CoA  (cytosol)
   Genes: MCX7951432.1 or MCX7951458.1 or MCX7951432.1 or MCX7951458.1

5. butanoyl-CoA:acetyl-CoA C-butanoyltransferase, EC 2.3.1.16, 2.3.1.9
   Acetyl-CoA + Butyryl-CoA <-> 3-Oxohexanoyl-CoA + CoA  (cytosol)
   Genes: MCX7951432.1 or MCX7951458.1 or MCX7951458.1

6. Lauroyl-CoA:acetyl-CoA C-acyltransferase, EC 2.3.1.16
   Lauroyl-CoA + Acetyl-CoA <-> 3-Oxotetradecanoyl-CoA + CoA  (cytosol)
   Genes: MCX7951432.1 or MCX7951458.1 or MCX7951432.1 or MCX7951458.1

Genes: MCX7951432.1, MCX7951458.1